# Glycerolipid metabolism - Salmonella enterica subsp. enterica serovar Gallinarum/pullorum RKS5078
KEGG pathway sel00561
Organism: Salmonella enterica subsp. enterica serovar Gallinarum/pullorum RKS5078 (Prokaryotes > Bacteria > Enterobacteria > Salmonella)
Genes are placed on KEGG's reference pathway by orthology. The organism may not use every step.
Class: Metabolism > Lipid metabolism

## Reactions
sn-Glycerol 3-phosphate => 1-Acyl-sn-glycerol 3-phosphate. sn-Glycerol 3-phosphate + Acyl-CoA <=> 1-Acyl-sn-glycerol 3-phosphate + CoA (R00851, EC 2.3.1.15). Catalysed by glycerol-3-phosphate O-acyltransferase: plsB (SPUL_4225).
1-Acyl-sn-glycerol 3-phosphate => Phosphatidate. Phosphatidate + CoA <=> 1-Acyl-sn-glycerol 3-phosphate + Acyl-CoA (R02241, EC 2.3.1.51). Catalysed by 1-acyl-sn-glycerol-3-phosphate acyltransferase: plsC (SPUL_3182).
Glycerol => sn-Glycerol 3-phosphate. ATP + Glycerol <=> ADP + sn-Glycerol 3-phosphate (R00847, EC 2.7.1.30). Catalysed by glycerol kinase: glpK (SPUL_3577).
Acyl phosphate + sn-Glycerol 3-phosphate => 1-Acyl-sn-glycerol 3-phosphate. Acyl phosphate + sn-Glycerol 3-phosphate <=> 1-Acyl-sn-glycerol 3-phosphate + Orthophosphate (R12241, EC 2.3.1.275). Catalysed by acyl phosphate:glycerol-3-phosphate acyltransferase: SPUL_3220.
1,2-Diacyl-sn-glycerol => Phosphatidate. ATP + 1,2-Diacyl-sn-glycerol <=> ADP + Phosphatidate (R02240, EC 2.7.1.107). Catalysed by diacylglycerol kinase (ATP): dgkA (SPUL_4226).
Digalactosyl-diacylglycerol => 1,2-Diacyl-3-beta-D-galactosyl-sn-glycerol. Digalactosyl-diacylglycerol + H2O <=> 1,2-Diacyl-3-beta-D-galactosyl-sn-glycerol + D-Galactose (R04470, EC 3.2.1.22). Catalysed by alpha-galactosidase: melA (SPUL_4290).
Glycerol <=> Glycerone. Glycerol + NAD+ <=> Glycerone + NADH + H+ (R01034, EC 1.1.1.6). Catalysed by glycerol dehydrogenase: gldA (SPUL_3548), SPUL_4051.
D-Glycerate => 2-Phospho-D-glycerate. D-Glycerate + ATP <=> 2-Phospho-D-glycerate + ADP (R08572, EC 2.7.1.165). Catalysed by glycerate 2-kinase: SPUL_0388, glxK (SPUL_2435), SPUL_2967, garK (SPUL_3260).
Acyl-[acyl-carrier protein] => Acyl phosphate. Acyl-[acyl-carrier protein] + Orthophosphate <=> Acyl phosphate + Acyl-carrier protein (R12240, EC 2.3.1.274). Catalysed by phosphate acyltransferase: plsX (SPUL_0993).
